Path2Models BMID000000142554: Pyruvate metabolism
Organism: Chroococcidiopsis thermalis PCC 7203
28 reactions and 33 genes.
The model assigns no subsystems; reactions are grouped by the KEGG pathway of their KEGG reaction, so a group may be only a fragment of its pathway. Arrows are two-way because the pipeline did not curate directions.

- H(+) + malonyl-CoA(5-) + ADP + phosphate <=> acetyl-CoA(4-) + ATP + bicarbonate in the intracellular. Acetyl-CoA:carbon-dioxide ligase (ADP-forming) (EC 6.4.1.2), encoded by Chro_0438 or Chro_0577 or Chro_1552 or Chro_3964.
- dihydrolipoylprotein + acetyl-CoA(4-) <=> CoA + [Dihydrolipoyllysine-residue acetyltransferase] S-acetyldihydrolipoyllysine in the intracellular. acetyl-CoA:enzyme N6-(dihydrolipoyl)lysine S-acetyltransferase (EC 2.3.1.12), encoded by Chro_1978 or Chro_1335 or Chro_1465 or Chro_2880.
- H(+) + [Dihydrolipoyllysine-residue acetyltransferase] S-acetyldihydrolipoyllysine + Thiamine diphosphate <=> 2-Hydroxyethyl-ThPP + Enzyme N6-(lipoyl)lysine in the intracellular. R03270 (EC 1.2.4.1), encoded by Chro_1335 or Chro_1465 or Chro_1978 or Chro_2880.
- H(+) + H(+) + pyruvate + Thiamine diphosphate <=> CO(2) + 2-Hydroxyethyl-ThPP in the intracellular. pyruvate:thiamin diphosphate acetaldehydetransferase (decarboxylating) (EC 1.2.4.1, 2.2.1.6, 4.1.1.1), encoded by Chro_1335 or Chro_1465 or Chro_1898 or Chro_2326 or Chro_4779 or Chro_1978 or Chro_2880.
- H(+) + oxaloacetate + phosphate <=> CO(2) + H2O + phosphoenolpyruvate in the intracellular. phosphate:oxaloacetate carboxy-lyase (adding phosphate;phosphoenolpyruvate-forming) (EC 4.1.1.31), encoded by Chro_1139.
- NAD(+) + (S)-malate <=> NADH(2-) + CO(2) + pyruvate in the intracellular. (S)-malate:NAD+ oxidoreductase (decarboxylating) (EC 1.1.1.38, 1.1.1.39, 1.1.1.40, 4.1.1.3), encoded by Chro_2693.
- H(+) + CO(2) + reduced ferredoxin + acetyl-CoA(4-) <=> CoA + oxidized ferredoxin + pyruvate in the intracellular. pyruvate:ferredoxin 2-oxidoreductase (CoA-acetylating) (EC 1.2.7.-, 1.2.7.1), encoded by Chro_1335 or Chro_1465 or Chro_1978 or Chro_2880 or Chro_4405.
- pyruvate + ATP <=> H(+) + ADP + phosphoenolpyruvate in the intracellular. ATP:pyruvate 2-O-phosphotransferase (EC 2.7.1.40), encoded by Chro_3205 or Chro_2978 or Chro_0901 or Chro_1159 or Chro_1627 or Chro_3161.
- H2O + pyruvate + ATP <=> 2 H(+) + AMP + phosphoenolpyruvate + phosphate in the intracellular. ATP:pyruvate,water phosphotransferase (EC 2.7.9.2), encoded by Chro_0901 or Chro_1159 or Chro_1627 or Chro_3161 or Chro_3205.
- pyruvate + ribonucleoside triphosphate <=> ribonucleoside diphosphate + phosphoenolpyruvate in the intracellular. NTP:pyruvate O2-phosphotransferase (EC 2.7.1.40), encoded by Chro_3205 or Chro_0901 or Chro_1159 or Chro_1627 or Chro_3161.
- CO(2) + ADP + phosphoenolpyruvate <=> ATP + oxaloacetate in the intracellular. ATP:oxaloacetate carboxy-lyase (transphosphorylating;phosphoenolpyruvate-forming) (EC 4.1.1.49), encoded by Chro_1139.
- H(+) + FAD + (S)-malate <=> H(+) + FADH2 + oxaloacetate in the intracellular. (S)-Malate:(acceptor) oxidoreductase (EC 1.1.5.4, 1.1.99.16), encoded by Chro_0118.
- H(+) + oxaloacetate + GTP <=> CO(2) + GDP(2-) + phosphoenolpyruvate in the intracellular. GTP:oxaloacetate carboxy-lyase (adding GTP;phosphoenolpyruvate-forming) (EC 4.1.1.32), encoded by Chro_1139.
- H(+) + CO(2) + phosphoenolpyruvate + IDP <=> ITP(3-) + oxaloacetate in the intracellular. ITP:oxaloacetate carboxy-lyase (adding ITP; phosphoenolpyruvate-forming) (EC 4.1.1.32, 4.1.1.49), encoded by Chro_1139.
- H(+) + NADH(2-) + pyruvate <=> (R)-lactate + NAD(+) in the intracellular. (R)-Lactate:NAD+ oxidoreductase (EC 1.1.1.28), encoded by Chro_0971.
- H(+) + NADH(2-) + Enzyme N6-(lipoyl)lysine <=> dihydrolipoylprotein + NAD(+) in the intracellular. enzyme N6-(dihydrolipoyl)lysine:NAD+ oxidoreductase (EC 1.8.1.4), encoded by Chro_2880 or Chro_1335 or Chro_1465 or Chro_1978.
- CoA + pyruvate <=> acetyl-CoA(4-) + formate in the intracellular. Acetyl-CoA:formate C-acetyltransferase (EC 1.97.1.4, 2.3.1.54), encoded by Chro_1335 or Chro_1465 or Chro_1978 or Chro_2880.
- H2O + acetyl-CoA(4-) + 3-methyl-2-oxobutanoate <=> H(+) + CoA + (2S)-2-isopropylmalate(2-) in the intracellular. acetyl-CoA:3-methyl-2-oxobutanoate C-acetyltransferase (thioester-hydrolysing, carboxymethyl-forming) (EC 2.3.3.13, 4.1.3.12), encoded by Chro_3993 or Chro_4179.
- H2O + 2-oxoglutarate + acetyl-CoA(4-) <=> H(+) + (2R)-homocitrate + CoA in the intracellular. acetyl-CoA:2-oxoglutarate C-acetyltransferase (thioester-hydrolysing, carboxymethyl forming) (EC 2.3.3.14, 4.1.3.21), encoded by Chro_4594.
- H(+) + AMP + acetyl-CoA(4-) <=> CoA + acetyl AMP in the intracellular. acetyl adenylate:CoA acetyltransferase (EC 6.2.1.1), encoded by Chro_2976 or Chro_3309.
- H(+) + acetate + ATP <=> diphosphate(3-) + acetyl AMP in the intracellular. ATP:acetate adenylyltransferase (EC 6.2.1.1), encoded by Chro_2976 or Chro_3309.
- acetyl phosphate(2-) + phosphate <=> diphosphate(3-) + acetate in the intracellular. diphosphate:acetate phosphotransferase (EC 2.7.2.12), encoded by Chro_0399.
- acetyl phosphate(2-) + ADP <=> acetate + ATP in the intracellular. ATP:acetate phosphotransferase (EC 2.7.2.1, 2.7.2.15), encoded by Chro_0399.
- H2O + acetyl phosphate(2-) <=> H(+) + acetate + phosphate in the intracellular. Acetyl phosphate phosphohydrolase (EC 3.6.1.7), encoded by Chro_4692.
- CoA + acetate + ATP <=> acetyl-CoA(4-) + ADP + phosphate in the intracellular. Acetate:CoA ligase (ADP-forming) (EC 6.2.1.13), encoded by Chro_2976 or Chro_3309.
- methylglyoxal + glutathione <=> (R)-S-lactoylglutathionate(1-) in the intracellular. (R)-S-Lactoylglutathione methylglyoxal-lyase (isomerizing) (EC 4.4.1.5), encoded by Chro_2787.
- succinate(2-) + Ubiquinone <=> Ubiquinol + fumarate(2-) in the intracellular. Succinate:ubiquinone oxidoreductase (EC 1.3.5.1), encoded by Chro_0631 or Chro_4975.
- H2O + fumarate(2-) <=> (S)-malate in the intracellular. (S)-malate hydro-lyase (fumarate-forming) (EC 4.2.1.2), encoded by Chro_1612.

Genes: Chro_1335, Chro_1465, Chro_1898, Chro_2326, Chro_4779, Chro_1978, Chro_2880, Chro_3205, Chro_2978, Chro_0901, Chro_1159, Chro_1627, Chro_3161, Chro_1612, Chro_0438, Chro_0577, Chro_1552, Chro_3964, Chro_3993, Chro_4179, Chro_4594, Chro_0399, Chro_1139, Chro_2787, Chro_0971, Chro_2693, Chro_0118, Chro_2976, Chro_3309, Chro_4692, Chro_4405, Chro_0631, Chro_4975